One subsystem of KBase model GCF_000217795.1, a genome-scale metabolic model of Thermodesulfatator indicus DSM 15286: 13 reactions and 9 genes.
The model file names no subsystems; reactions are grouped by the subsystem or pathway that their identifiers have in BiGG, VMH, KEGG or MetaCyc, so a group may be only a fragment of its pathway.

1. chorismate:L-glutamine aminotransferase, EC 2.6.1.85
   L-Glutamine + Chorismate ⇌ L-Glutamate + ADC  (cytosol)
   Genes: THEIN_RS04275 or THEIN_RS08440

2. 7,8-dihydropteroate:L-glutamate ligase (ADP-forming), EC 6.3.2.12, 6.3.2.17
   ATP + L-Glutamate + Dihydropteroate → ADP + Phosphate + H+ + Dihydrofolate  (cytosol)
   Genes: THEIN_RS05295

3. Tetrahydrofolate:L-glutamate gamma-ligase (ADP-forming), EC 6.3.2.17
   ATP + L-Glutamate + Tetrahydrofolate → ADP + Phosphate + H+ + THF-L-glutamate  (cytosol)
   Genes: THEIN_RS05295

4. 4-amino-4-deoxychorismate pyruvate-lyase, EC 4.1.3.38
   ADC → Pyruvate + H+ + ABEE  (cytosol)
   Genes: THEIN_RS08440

5. 2-amino-4-hydroxy-6-hydroxymethyl-7,8-dihydropteridine-diphosphate:4-aminobenzoate 2-amino-4-hydroxydihydropteridine-6-methenyltransferase, EC 2.5.1.15
   ABEE + 2-Amino-4-hydroxy-6-hydroxymethyl-7-8-dihydropteridinediphosphate → PPi + H+ + Dihydropteroate  (cytosol)
   Genes: THEIN_RS00385

6. 2-amino-4-hydroxy-6-hydroxymethyl-7,8-dihydropteridine:4-aminobenzoate 2-amino-4-hydroxydihydropteridine-6-methenyltransferase, EC 2.5.1.15
   ABEE + 6-hydroxymethyl dihydropterin ⇌ H2O + Dihydropteroate  (cytosol)
   Genes: THEIN_RS00385

7. GTP 8,9-hydrolase, EC 3.5.4.16
   H2O + GTP → Formamidopyrimidine nucleoside triphosphate  (cytosol)
   Genes: THEIN_RS03820

8. formamidopyrimidine nucleoside triphosphate amidohydrolase, EC 3.5.4.16
   H2O + Formamidopyrimidine nucleoside triphosphate ⇌ Formate + H+ + 2,5-Diaminopyrimidine nucleoside triphosphate  (cytosol)
   Genes: THEIN_RS03820

9. 2,5-Diaminopyrimidine nucleoside triphosphate mutase, EC 3.5.4.16
   2,5-Diaminopyrimidine nucleoside triphosphate ⇌ 2,5-Diamino-6-(5'-triphosphoryl-3',4'-trihydroxy-2'-oxopentyl)- amino-4-oxopyrimidine  (cytosol)
   Genes: THEIN_RS03820

10. 2-Amino-4-hydroxy-6-(erythro-1,2,3-trihydroxypropyl) dihydropteridine triphosphate hydrolase, EC 3.5.4.16
   2,5-Diamino-6-(5'-triphosphoryl-3',4'-trihydroxy-2'-oxopentyl)- amino-4-oxopyrimidine → H2O + 7,8-Dihydroneopterin 3'-triphosphate  (cytosol)
   Genes: THEIN_RS03820

11. 2-Amino-4-hydroxy-6-(erythro-1,2,3-trihydroxypropyl) dihydropteridine triphosphate phosphohydrolase (alkaline optimum), EC 3.1.3.1
   3 H2O + 7,8-Dihydroneopterin 3'-triphosphate → 3 Phosphate + 3 H+ + Dihydroneopterin  (cytosol)
   Genes: THEIN_RS11835 and THEIN_RS08975 and THEIN_RS00330

12. 2-amino-4-hydroxy-6-(D-erythro-1,2,3-trihydroxypropyl)-7,8-dihydropteridine glycolaldehyde-lyase, EC 4.1.2.25
   Dihydroneopterin → Glycolaldehyde + 6-hydroxymethyl dihydropterin  (cytosol)

13. ATP:2-amino-4-hydroxy-6-hydroxymethyl-7,8-dihydropteridine 6'-pyrophosphotransferase, EC 2.7.6.3
   ATP + 6-hydroxymethyl dihydropterin ⇌ AMP + H+ + 2-Amino-4-hydroxy-6-hydroxymethyl-7-8-dihydropteridinediphosphate  (cytosol)
   Genes: THEIN_RS11515

Subsystem: Folate biosynthesis